Microbial metabolism in diverse environments - Aquabacter sp. L1I39 (part 1 of 3)
KEGG pathway aqi01120
Organism: Aquabacter sp. L1I39 (Prokaryotes > Bacteria > Alphaproteobacteria > Aquabacter)
Genes are placed on KEGG's reference pathway by orthology. The organism may not use every step.
Class: Pathway map

Benzoate degradation, benzoate => catechol / methylbenzoate => methylcatechol (module M00551, complete in this genome)
1. Benzoate <=> (1R,6S)-1,6-Dihydroxycyclohexa-2,4-diene-1-carboxylate. Benzoate + NADH + H+ + Oxygen <=> (1R,6S)-1,6-Dihydroxycyclohexa-2,4-diene-1-carboxylate + NAD+ (R05621, EC 1.14.12.10). Catalysed by benzoate/toluate 1,2-dioxygenase subunit alpha: J5J86_05670; benzoate/toluate 1,2-dioxygenase subunit beta: benB (J5J86_05665); benzoate/toluate 1,2-dioxygenase reductase component: J5J86_05660.
2. (1R,6S)-1,6-Dihydroxycyclohexa-2,4-diene-1-carboxylate <=> Catechol. (1R,6S)-1,6-Dihydroxycyclohexa-2,4-diene-1-carboxylate + NAD+ <=> Catechol + NADH + CO2 + H+ (R00813, EC 1.3.1.25). Catalysed by dihydroxycyclohexadiene carboxylate dehydrogenase: J5J86_05655.
3. New starting compound: Toluate <=> cis-1,2-Dihydroxy-4-methylcyclohexa-3,5-diene-1-carboxylate. Toluate + Oxygen + NADH + H+ <=> cis-1,2-Dihydroxy-4-methylcyclohexa-3,5-diene-1-carboxylate + NAD+ (R05290, EC 1.14.12.-). Catalysed by benzoate/toluate 1,2-dioxygenase subunit alpha: J5J86_05670; benzoate/toluate 1,2-dioxygenase subunit beta: benB; benzoate/toluate 1,2-dioxygenase reductase component: J5J86_05660.
4. cis-1,2-Dihydroxy-4-methylcyclohexa-3,5-diene-1-carboxylate <=> 4-Methylcatechol. cis-1,2-Dihydroxy-4-methylcyclohexa-3,5-diene-1-carboxylate + NAD+ <=> 4-Methylcatechol + CO2 + NADH + H+ (R05292, EC 1.3.1.67). Catalysed by dihydroxycyclohexadiene carboxylate dehydrogenase: J5J86_05655.
5. New starting compound: o-Toluate <=> 1,2-Dihydroxy-6-methylcyclohexa-3,5-dienecarboxylate. o-Toluate + Oxygen + NADH + H+ <=> 1,2-Dihydroxy-6-methylcyclohexa-3,5-dienecarboxylate + NAD+ (R05428, EC 1.14.12.-). Catalysed by benzoate/toluate 1,2-dioxygenase subunit alpha: J5J86_05670; benzoate/toluate 1,2-dioxygenase subunit beta: benB; benzoate/toluate 1,2-dioxygenase reductase component: J5J86_05660.
6. 1,2-Dihydroxy-6-methylcyclohexa-3,5-dienecarboxylate <=> 2,3-Dihydroxytoluene. 1,2-Dihydroxy-6-methylcyclohexa-3,5-dienecarboxylate + NAD+ <=> 2,3-Dihydroxytoluene + NADH + CO2 + H+ (R05314, EC 1.3.1.68). Catalysed by dihydroxycyclohexadiene carboxylate dehydrogenase: J5J86_05655.
7. New starting compound: m-Methylbenzoate <=> 1,6-Dihydroxy-5-methylcyclohexa-2,4-dienecarboxylate. m-Methylbenzoate + NADH + Oxygen + H+ <=> 1,6-Dihydroxy-5-methylcyclohexa-2,4-dienecarboxylate + NAD+ (R05665, EC 1.14.12.-). Catalysed by benzoate/toluate 1,2-dioxygenase subunit alpha: J5J86_05670; benzoate/toluate 1,2-dioxygenase subunit beta: benB; benzoate/toluate 1,2-dioxygenase reductase component: J5J86_05660.
8. 1,6-Dihydroxy-5-methylcyclohexa-2,4-dienecarboxylate <=> 2,3-Dihydroxytoluene. 1,6-Dihydroxy-5-methylcyclohexa-2,4-dienecarboxylate + NAD+ <=> 2,3-Dihydroxytoluene + CO2 + NADH + H+ (R05309, EC 1.3.1.-). Catalysed by dihydroxycyclohexadiene carboxylate dehydrogenase: J5J86_05655.

Pentose phosphate pathway, non-oxidative phase, fructose-6P => ribose-5P (module M00007, complete in this genome)
1. D-Fructose 6-phosphate + D-Glyceraldehyde 3-phosphate <=> D-Erythrose 4-phosphate + D-Xylulose 5-phosphate (R01067, EC 2.2.1.1). Catalysed by transketolase: tkt (J5J86_00185), J5J86_05235, J5J86_05240, tkt (J5J86_05265).
2. D-Erythrose 4-phosphate + D-Fructose 6-phosphate <=> Sedoheptulose 7-phosphate + D-Glyceraldehyde 3-phosphate. Sedoheptulose 7-phosphate + D-Glyceraldehyde 3-phosphate <=> D-Erythrose 4-phosphate + D-Fructose 6-phosphate (R08575, EC 2.2.1.2). Catalysed by transaldolase: J5J86_21870.
3. Sedoheptulose 7-phosphate + D-Glyceraldehyde 3-phosphate <=> D-Ribose 5-phosphate + D-Xylulose 5-phosphate (R01641, EC 2.2.1.1). Catalysed by transketolase: tkt, J5J86_05235, J5J86_05240.
4. D-Xylulose 5-phosphate <=> D-Ribulose 5-phosphate. D-Ribulose 5-phosphate <=> D-Xylulose 5-phosphate (R01529, EC 5.1.3.1). Catalysed by ribulose-phosphate 3-epimerase: J5J86_23765.
5. D-Ribulose 5-phosphate <=> D-Ribose 5-phosphate. D-Ribose 5-phosphate <=> D-Ribulose 5-phosphate (R01056, EC 5.3.1.6). Catalysed by ribose 5-phosphate isomerase A: rpiA (J5J86_13820).

Entner-Doudoroff pathway, glucose-6P => glyceraldehyde-3P + pyruvate (module M00008, complete in this genome)
1. beta-D-Glucose 6-phosphate <=> D-Glucono-1,5-lactone 6-phosphate. beta-D-Glucose 6-phosphate + NADP+ <=> D-Glucono-1,5-lactone 6-phosphate + NADPH + H+ (R02736, EC 1.1.1.363, 1.1.1.49). Catalysed by glucose-6-phosphate 1-dehydrogenase: zwf (J5J86_21745).
2. D-Glucono-1,5-lactone 6-phosphate <=> 6-Phospho-D-gluconate. D-Glucono-1,5-lactone 6-phosphate + H2O <=> 6-Phospho-D-gluconate (R02035, EC 3.1.1.31). Catalysed by 6-phosphogluconolactonase: pgl (J5J86_21750).
3. 6-Phospho-D-gluconate <=> 2-Dehydro-3-deoxy-6-phospho-D-gluconate. 6-Phospho-D-gluconate <=> 2-Dehydro-3-deoxy-6-phospho-D-gluconate + H2O (R02036, EC 4.2.1.12). Catalysed by phosphogluconate dehydratase: J5J86_16320.
4. 2-Dehydro-3-deoxy-6-phospho-D-gluconate <=> D-Glyceraldehyde 3-phosphate + Pyruvate (R05605, EC 4.1.2.14). Catalysed by 2-dehydro-3-deoxyphosphogluconate aldolase / (4S)-4-hydroxy-2-oxoglutarate aldolase: eda (J5J86_18575).

Assimilatory sulfate reduction, sulfate => H2S (module M00176, complete in this genome)
1. Sulfate <=> Adenylyl sulfate. ATP + Sulfate <=> Diphosphate + Adenylyl sulfate (R00529, EC 2.7.7.4). Catalysed by bifunctional enzyme CysN/CysC: cysN (J5J86_08635); sulfate adenylyltransferase subunit 2: cysD (J5J86_08630).
2. Adenylyl sulfate <=> 3'-Phosphoadenylyl sulfate. ATP + Adenylyl sulfate <=> ADP + 3'-Phosphoadenylyl sulfate (R00509, EC 2.7.1.25). Catalysed by bifunctional enzyme CysN/CysC: cysN.
3. 3'-Phosphoadenylyl sulfate <=> Sulfite. Thioredoxin + 3'-Phosphoadenylyl sulfate <=> Thioredoxin disulfide + Sulfite + Adenosine 3',5'-bisphosphate (R02021, EC 1.8.4.8). Catalysed by phosphoadenosine phosphosulfate reductase: J5J86_04570.
4. Sulfite <=> Hydrogen sulfide. Hydrogen sulfide + 3 NADP+ + 3 H2O <=> Sulfite + 3 NADPH + 3 H+ (R00858, EC 1.8.1.2). Catalysed by sulfite reductase (NADPH) flavoprotein alpha-component: J5J86_03925, J5J86_08710; sulfite reductase (NADPH) hemoprotein beta-component: J5J86_04560.

Assimilatory nitrate reduction, nitrate => ammonia (module M00531, complete in this genome)
1. Nitrate <=> Nitrite. Nitrite + Acceptor + H2O <=> Nitrate + Reduced acceptor (R00798, EC 1.7.99.-). Catalysed by nitrate reductase / nitrite oxidoreductase, alpha subunit: J5J86_03365; nitrate reductase / nitrite oxidoreductase, beta subunit: narH (J5J86_03370); nitrate reductase gamma subunit: narI (J5J86_03380).
2. Nitrite <=> Ammonia. Ammonia + 2 H2O + 6 Oxidized ferredoxin <=> Nitrite + 6 Reduced ferredoxin + 6 H+ (R00790, EC 1.7.7.1). Catalysed by ferredoxin-nitrite reductase: J5J86_03920. Alternatively: Ammonia + 3 NAD+ + 2 H2O <=> Nitrite + 3 NADH + 3 H+ (R00787, EC 1.7.1.4). Catalysed by nitrite reductase [NAD(P)H] large subunit: J5J86_03915. Alternatively: Ammonia + 3 NADP+ + 2 H2O <=> Nitrite + 3 NADPH + 3 H+ (R00789, EC 1.7.1.4). Catalysed by nitrite reductase [NAD(P)H] large subunit: J5J86_03915.

Catechol ortho-cleavage, catechol => 3-oxoadipate (module M00568, complete in this genome)
1. Catechol <=> cis,cis-Muconate. Catechol + Oxygen <=> cis,cis-Muconate (R00817, EC 1.13.11.1). Catalysed by catechol 1,2-dioxygenase: catA (J5J86_05675).
2. cis,cis-Muconate <=> (S)-5-Oxo-2,5-dihydrofuran-2-acetate (R06989, EC 5.5.1.1). Catalysed by muconate cycloisomerase: J5J86_05680.
3. (S)-5-Oxo-2,5-dihydrofuran-2-acetate <=> 2-Oxo-2,3-dihydrofuran-5-acetate (R06990, EC 5.3.3.4). Catalysed by muconolactone D-isomerase: catC (J5J86_07235).
4. 2-Oxo-2,3-dihydrofuran-5-acetate <=> 3-Oxoadipate. 2-Oxo-2,3-dihydrofuran-5-acetate + H2O <=> 3-Oxoadipate (R02991, EC 3.1.1.24). Catalysed by 3-oxoadipate enol-lactonase: pcaD (J5J86_02750), pcaD (J5J86_07265), pcaD (J5J86_15520), pcaD (J5J86_19385).

Phosphate acetyltransferase-acetate kinase pathway, acetyl-CoA => acetate (module M00579, complete in this genome)
1. Acetyl-CoA <=> Acetyl phosphate. Acetyl-CoA + Orthophosphate <=> CoA + Acetyl phosphate (R00230, EC 2.3.1.8). Catalysed by phosphate acetyltransferase: J5J86_05035.
2. Acetyl phosphate <=> Acetate. ATP + Acetate <=> ADP + Acetyl phosphate (R00315, EC 2.7.2.1). Catalysed by acetate kinase: J5J86_05040.

CAM (Crassulacean acid metabolism), dark (module M00168, complete in this genome)
1. Phosphoenolpyruvate + CO2 <=> Oxaloacetate. Orthophosphate + Oxaloacetate <=> H2O + Phosphoenolpyruvate + CO2 (R00345, EC 4.1.1.31). Catalysed by phosphoenolpyruvate carboxylase: ppc (J5J86_07790).
2. Oxaloacetate <=> (S)-Malate. (S)-Malate + NAD+ <=> Oxaloacetate + NADH + H+ (R00342, EC 1.1.1.37). Catalysed by malate dehydrogenase: mdh (J5J86_06135), J5J86_22935.

CAM (Crassulacean acid metabolism), light (module M00169, complete in this genome)
1. (S)-Malate <=> Pyruvate + CO2. (S)-Malate + NADP+ <=> Pyruvate + CO2 + NADPH + H+ (R00216, EC 1.1.1.40). Catalysed by malate dehydrogenase (oxaloacetate-decarboxylating)(NADP+): J5J86_04515, J5J86_09685.
2. Pyruvate <=> Phosphoenolpyruvate. ATP + Pyruvate + Orthophosphate <=> AMP + Phosphoenolpyruvate + Diphosphate (R00206, EC 2.7.9.1). Catalysed by pyruvate, orthophosphate dikinase: J5J86_17465, J5J86_20110.

Ethylmalonyl pathway (module M00373, partly present)
1. Acetyl-CoA <=> Acetoacetyl-CoA. 2 Acetyl-CoA <=> CoA + Acetoacetyl-CoA (R00238, EC 2.3.1.16, 2.3.1.9). Catalysed by acetyl-CoA C-acetyltransferase: J5J86_12945, J5J86_13400, J5J86_19755, J5J86_20870; acetyl-CoA acyltransferase: J5J86_01070, J5J86_13095.
2. Acetoacetyl-CoA <=> (R)-3-Hydroxybutanoyl-CoA. (R)-3-Hydroxybutanoyl-CoA + NADP+ <=> Acetoacetyl-CoA + NADPH + H+ (R01977, EC 1.1.1.36). Catalysed by acetoacetyl-CoA reductase: phbB (J5J86_13395).
3. (R)-3-Hydroxybutanoyl-CoA <=> Crotonoyl-CoA. (R)-3-Hydroxybutanoyl-CoA <=> Crotonoyl-CoA + H2O (R03027, EC 4.2.1.55). Catalysed by 3-hydroxybutyryl-CoA dehydratase: J5J86_08100.
4. Crotonoyl-CoA <=> (2S)-Ethylmalonyl-CoA. (2S)-Ethylmalonyl-CoA + NADP+ <=> Crotonoyl-CoA + CO2 + NADPH + H+ (R09291, EC 1.3.1.85). Catalysed by crotonyl-CoA carboxylase/reductase: ccrA (J5J86_19850).
5. (2S)-Ethylmalonyl-CoA <=> (2R)-Ethylmalonyl-CoA (R09979, EC 5.1.99.1). Catalysed by methylmalonyl-CoA/ethylmalonyl-CoA epimerase: mce (J5J86_23395).
6. (2R)-Ethylmalonyl-CoA <=> (2S)-Methylsuccinyl-CoA (R09292, EC 5.4.99.63). Catalysed by ethylmalonyl-CoA mutase: J5J86_19840.
7. (2S)-Methylsuccinyl-CoA <=> 2-Methylfumaryl-CoA. (2S)-Methylsuccinyl-CoA + Electron-transferring flavoprotein <=> 2-Methylfumaryl-CoA + Reduced electron-transferring flavoprotein (R09293, EC 1.3.8.12). Catalysed by (2S)-methylsuccinyl-CoA dehydrogenase: J5J86_08065.
8. 2-Methylfumaryl-CoA <=> L-erythro-3-Methylmalyl-CoA. L-erythro-3-Methylmalyl-CoA <=> 2-Methylfumaryl-CoA + H2O (R05076, EC 4.2.1.148). Catalysed by 2-methylfumaryl-CoA hydratase: J5J86_21030.
9. L-erythro-3-Methylmalyl-CoA <=> Propanoyl-CoA + Glyoxylate. Propanoyl-CoA + Glyoxylate <=> L-erythro-3-Methylmalyl-CoA (R00934, EC 4.1.3.24). Catalysed by malyl-CoA/(S)-citramalyl-CoA lyase: J5J86_17915.
10. Glyoxylate <=> L-Malyl-CoA. L-Malyl-CoA <=> Acetyl-CoA + Glyoxylate (R00473, EC 4.1.3.24). Catalysed by malyl-CoA/(S)-citramalyl-CoA lyase: J5J86_17915.
11. L-Malyl-CoA <=> (S)-Malate. Reaction R10612. No gene is listed for this step.
12. From the product of step 9: Propanoyl-CoA <=> (S)-Methylmalonyl-CoA. ATP + Propanoyl-CoA + HCO3- <=> ADP + Orthophosphate + (S)-Methylmalonyl-CoA (R01859, EC 6.4.1.3). Catalysed by propionyl-CoA carboxylase alpha subunit: J5J86_09505; propionyl-CoA carboxylase beta subunit: J5J86_09500; acetyl-CoA/propionyl-CoA carboxylase carboxyl transferase subunit: J5J86_01570.
13. (S)-Methylmalonyl-CoA <=> (R)-Methylmalonyl-CoA. (R)-Methylmalonyl-CoA <=> (S)-Methylmalonyl-CoA (R02765, EC 5.1.99.1). Catalysed by methylmalonyl-CoA/ethylmalonyl-CoA epimerase: mce.
14. (R)-Methylmalonyl-CoA <=> Succinyl-CoA (R00833, EC 5.4.99.2). Catalysed by methylmalonyl-CoA mutase: J5J86_09515, scpA (J5J86_09520).

3-Hydroxypropionate bi-cycle (module M00376, partly present)
1. Acetyl-CoA <=> Malonyl-CoA. ATP + Acetyl-CoA + HCO3- <=> ADP + Orthophosphate + Malonyl-CoA (R00742, EC 6.4.1.2). Catalysed by acetyl-CoA carboxylase, biotin carboxylase subunit: J5J86_01515, accC (J5J86_08915); acetyl-CoA carboxylase carboxyl transferase subunit alpha: J5J86_04270; acetyl-CoA carboxylase carboxyl transferase subunit beta: J5J86_20045; acetyl-CoA/propionyl-CoA carboxylase carboxyl transferase subunit: J5J86_01570.
2. Malonyl-CoA <=> 3-Oxopropanoate. Reaction R00740. No gene is listed for this step.
3. 3-Oxopropanoate <=> 3-Hydroxypropanoate. Reaction R09289. No gene is listed for this step.
4. 3-Hydroxypropanoate <=> 3-Hydroxypropionyl-CoA. Reaction R09286. No gene is listed for this step.
5. 3-Hydroxypropionyl-CoA <=> Propenoyl-CoA. 3-Hydroxypropionyl-CoA <=> Propenoyl-CoA + H2O (R03045, EC 4.2.1.116, 4.2.1.17). Catalysed by enoyl-CoA hydratase: J5J86_04835, J5J86_20955; 3-hydroxypropionyl-coenzyme A dehydratase: J5J86_18205.
6. Propenoyl-CoA <=> Propanoyl-CoA. Reaction R00919. No gene is listed for this step.
7. Propanoyl-CoA <=> (S)-Methylmalonyl-CoA. Reaction R01859 (J5J86_09505, J5J86_09500, J5J86_01570), as in step 12 of module M00373.
8. (S)-Methylmalonyl-CoA <=> (R)-Methylmalonyl-CoA. Reaction R02765 (mce), as in step 13 of module M00373.
9. (R)-Methylmalonyl-CoA <=> Succinyl-CoA. Reaction R00833 (J5J86_09515, scpA), as in step 14 of module M00373.
10. Succinyl-CoA <=> Succinate. Reaction R00406. No gene is listed for this step.
11. Succinate <=> Fumarate. Quinone + Succinate <=> Hydroquinone + Fumarate (R02164, EC 1.3.5.1). Catalysed by succinate dehydrogenase flavoprotein subunit: J5J86_20995; succinate dehydrogenase iron-sulfur subunit: J5J86_20990; succinate dehydrogenase cytochrome b subunit: sdhC (J5J86_21005); succinate dehydrogenase membrane anchor subunit: sdhD (J5J86_21000).
12. Fumarate <=> (S)-Malate. (S)-Malate <=> Fumarate + H2O (R01082, EC 4.2.1.2). Catalysed by fumarate hydratase, class I: J5J86_10430; fumarate hydratase, class II: fumC (J5J86_09680), fumC (J5J86_22940).
13. (S)-Malate <=> L-Malyl-CoA. Reaction R00406. No gene is listed for this step.
14. L-Malyl-CoA <=> Acetyl-CoA + Glyoxylate. Reaction R00473 (J5J86_17915), as in step 10 of module M00373.
15. From the product of step 6: Propanoyl-CoA <=> L-erythro-3-Methylmalyl-CoA. Reaction R00934 (J5J86_17915), as in step 9 of module M00373.
16. L-erythro-3-Methylmalyl-CoA <=> 2-Methylfumaryl-CoA. Reaction R05076 (J5J86_21030), as in step 8 of module M00373.
17. 2-Methylfumaryl-CoA <=> 3-Methylfumaryl-CoA. Reaction R09283. No gene is listed for this step.
18. 3-Methylfumaryl-CoA <=> (3S)-Citramalyl-CoA. 3-Methylfumaryl-CoA + H2O <=> (3S)-Citramalyl-CoA (R09282, EC 4.2.1.153). Catalysed by 3-methylfumaryl-CoA hydratase: J5J86_10420.
19. (3S)-Citramalyl-CoA <=> Acetyl-CoA + Pyruvate (R00237, EC 4.1.3.25). Catalysed by malyl-CoA/(S)-citramalyl-CoA lyase: J5J86_17915.

Reductive pentose phosphate cycle (Calvin cycle) (module M00165, partly present)
1. CO2 + D-Ribulose 1,5-bisphosphate <=> 3-Phospho-D-glycerate. Reaction R00024. No gene is listed for this step.
2. 3-Phospho-D-glycerate <=> 3-Phospho-D-glyceroyl phosphate. ATP + 3-Phospho-D-glycerate <=> ADP + 3-Phospho-D-glyceroyl phosphate (R01512, EC 2.7.2.3). Catalysed by phosphoglycerate kinase: J5J86_00175.
3. 3-Phospho-D-glyceroyl phosphate <=> D-Glyceraldehyde 3-phosphate. D-Glyceraldehyde 3-phosphate + Orthophosphate + NAD+ <=> 3-Phospho-D-glyceroyl phosphate + NADH + H+ (R01061, EC 1.2.1.12). Catalysed by glyceraldehyde 3-phosphate dehydrogenase (phosphorylating): gap (J5J86_00180).
4. D-Glyceraldehyde 3-phosphate <=> Glycerone phosphate (R01015, EC 5.3.1.1). Catalysed by triosephosphate isomerase (TIM): J5J86_17805.
5. D-Glyceraldehyde 3-phosphate + Glycerone phosphate <=> D-Fructose 1,6-bisphosphate. D-Fructose 1,6-bisphosphate <=> Glycerone phosphate + D-Glyceraldehyde 3-phosphate (R01068, EC 4.1.2.13). Catalysed by fructose-bisphosphate aldolase, class I: J5J86_00170.
6. D-Fructose 1,6-bisphosphate <=> D-Fructose 6-phosphate. D-Fructose 1,6-bisphosphate + H2O <=> D-Fructose 6-phosphate + Orthophosphate (R00762, EC 3.1.3.11). Catalysed by fructose-1,6-bisphosphatase I: J5J86_23760; fructose-1,6-bisphosphatase II / sedoheptulose-1,7-bisphosphatase: glpX (J5J86_17500).
7. D-Fructose 6-phosphate + D-Glyceraldehyde 3-phosphate <=> D-Erythrose 4-phosphate + D-Xylulose 5-phosphate. Reaction R01067 (tkt, J5J86_05235, J5J86_05240), as in step 1 of module M00007.
8. D-Erythrose 4-phosphate + Glycerone phosphate <=> Sedoheptulose 1,7-bisphosphate. Sedoheptulose 1,7-bisphosphate <=> Glycerone phosphate + D-Erythrose 4-phosphate (R01829, EC 4.1.2.13). Catalysed by fructose-bisphosphate aldolase, class I: J5J86_00170.
9. From the product of step 7: D-Erythrose 4-phosphate + D-Fructose 6-phosphate <=> Sedoheptulose 7-phosphate + D-Glyceraldehyde 3-phosphate. Reaction R08575 (J5J86_21870), as in step 2 of module M00007.
10. From the product of step 8: Sedoheptulose 1,7-bisphosphate <=> Sedoheptulose 7-phosphate. Sedoheptulose 1,7-bisphosphate + H2O <=> Sedoheptulose 7-phosphate + Orthophosphate (R01845, EC 3.1.3.11, 3.1.3.37). Catalysed by fructose-1,6-bisphosphatase II / sedoheptulose-1,7-bisphosphatase: glpX.
11. Sedoheptulose 7-phosphate + D-Glyceraldehyde 3-phosphate <=> D-Ribose 5-phosphate + D-Xylulose 5-phosphate. Reaction R01641 (tkt, J5J86_05235, J5J86_05240), as in step 3 of module M00007.
12. D-Ribose 5-phosphate <=> D-Ribulose 5-phosphate. Reaction R01056 (rpiA), as in step 5 of module M00007.
13. From the product of step 11: D-Xylulose 5-phosphate <=> D-Ribulose 5-phosphate. Reaction R01529 (J5J86_23765), as in step 4 of module M00007.
14. D-Ribulose 5-phosphate <=> D-Ribulose 1,5-bisphosphate. Reaction R01523. No gene is listed for this step.

Pentose phosphate pathway (Pentose phosphate cycle) (module M00004, partly present)
1. beta-D-Glucose 6-phosphate <=> D-Glucono-1,5-lactone 6-phosphate. Reaction R02736 (zwf), as in step 1 of module M00008. Alternatively: beta-D-Glucose 6-phosphate + NAD+ <=> D-Glucono-1,5-lactone 6-phosphate + NADH + H+ (R10907, EC 1.1.1.363). Catalysed by glucose-6-phosphate 1-dehydrogenase: zwf.
2. D-Glucono-1,5-lactone 6-phosphate <=> 6-Phospho-D-gluconate. Reaction R02035 (pgl), as in step 2 of module M00008.
3. 6-Phospho-D-gluconate <=> D-Ribulose 5-phosphate. Reaction R01528 or R10221. No gene is listed for this step.
4. D-Ribulose 5-phosphate <=> D-Xylulose 5-phosphate. Reaction R01529 (J5J86_23765), as in step 4 of module M00007.
5. From the product of step 3: D-Ribulose 5-phosphate <=> D-Ribose 5-phosphate. Reaction R01056 (rpiA), as in step 5 of module M00007.
6. D-Ribose 5-phosphate + D-Xylulose 5-phosphate <=> Sedoheptulose 7-phosphate + D-Glyceraldehyde 3-phosphate. Reaction R01641 (tkt, J5J86_05235, J5J86_05240), as in step 3 of module M00007.
7. Sedoheptulose 7-phosphate + D-Glyceraldehyde 3-phosphate <=> D-Erythrose 4-phosphate + D-Fructose 6-phosphate. Reaction R08575 (J5J86_21870), as in step 2 of module M00007.
8. D-Erythrose 4-phosphate + D-Xylulose 5-phosphate <=> D-Fructose 6-phosphate + D-Glyceraldehyde 3-phosphate. Reaction R01067 (tkt, J5J86_05235, J5J86_05240), as in step 1 of module M00007.
9. D-Fructose 6-phosphate <=> alpha-D-Glucose 6-phosphate. alpha-D-Glucose 6-phosphate <=> D-Fructose 6-phosphate (R13199, EC 5.3.1.9). Catalysed by glucose-6-phosphate isomerase: pgi (J5J86_21755).
10. alpha-D-Glucose 6-phosphate <=> beta-D-Glucose 6-phosphate (R02739, EC 5.3.1.9). Catalysed by glucose-6-phosphate isomerase: pgi.

Reductive citrate cycle (Arnon-Buchanan cycle) (module M00173, partly present)
1. Acetyl-CoA <=> Pyruvate. Reaction R01196 or R10866. No gene is listed for this step.
2. Pyruvate <=> Phosphoenolpyruvate. Reaction R00206 (J5J86_17465, J5J86_20110), as in step 2 of module M00169.
3. Phosphoenolpyruvate <=> Oxaloacetate. Reaction R00345 (ppc), as in step 1 of module M00168.
4. Oxaloacetate <=> (S)-Malate. Reaction R00342 (mdh, J5J86_22935), as in step 2 of module M00168.
5. (S)-Malate <=> Fumarate. Reaction R01082 (J5J86_10430, fumC), as in step 12 of module M00376.
6. Fumarate <=> Succinate. Reaction R02164 (J5J86_20995, J5J86_20990, sdhC, sdhD), as in step 11 of module M00376.
7. Succinate <=> Succinyl-CoA. ATP + Succinate + CoA <=> ADP + Orthophosphate + Succinyl-CoA (R00405, EC 6.2.1.5). Catalysed by succinyl-CoA synthetase beta subunit: J5J86_06140, J5J86_06145.
8. Succinyl-CoA <=> 2-Oxoglutarate. Reaction R01197. No gene is listed for this step.
9. 2-Oxoglutarate <=> Isocitrate. Isocitrate + NADP+ <=> 2-Oxoglutarate + CO2 + NADPH + H+ (R00267, EC 1.1.1.42). Catalysed by isocitrate dehydrogenase: J5J86_12230.
10. Isocitrate <=> cis-Aconitate. Isocitrate <=> cis-Aconitate + H2O (R01900, EC 4.2.1.3). Catalysed by aconitate hydratase A / 2-methylisocitrate dehydratase: acnA (J5J86_07115).
11. cis-Aconitate <=> Citrate. Citrate <=> cis-Aconitate + H2O (R01325, EC 4.2.1.3). Catalysed by aconitate hydratase A / 2-methylisocitrate dehydratase: acnA.
12. Citrate <=> (3S)-Citryl-CoA. Reaction R01322. No gene is listed for this step.
13. (3S)-Citryl-CoA <=> Oxaloacetate + Acetyl-CoA. Reaction R00354. No gene is listed for this step.

Phenylacetate degradation, phenylaxetate => acetyl-CoA/succinyl-CoA (module M00878, partly present)
1. Phenylacetic acid <=> Phenylacetyl-CoA. ATP + Phenylacetic acid + CoA <=> AMP + Diphosphate + Phenylacetyl-CoA (R02539, EC 6.2.1.30). Catalysed by phenylacetate-CoA ligase: paaF (J5J86_24325).
2. Phenylacetyl-CoA <=> 2-(1,2-Epoxy-1,2-dihydrophenyl)acetyl-CoA. Phenylacetyl-CoA + Oxygen + NADPH + H+ <=> 2-(1,2-Epoxy-1,2-dihydrophenyl)acetyl-CoA + H2O + NADP+ (R09838, EC 1.14.13.149). Catalysed by ring-1,2-phenylacetyl-CoA epoxidase subunit PaaA: paaA (J5J86_09670); ring-1,2-phenylacetyl-CoA epoxidase subunit PaaB: paaB (J5J86_09665); ring-1,2-phenylacetyl-CoA epoxidase subunit PaaC: paaC (J5J86_09660); ring-1,2-phenylacetyl-CoA epoxidase subunit PaaD: paaJ (J5J86_09655); ring-1,2-phenylacetyl-CoA epoxidase subunit PaaE: paaK (J5J86_09650).
3. 2-(1,2-Epoxy-1,2-dihydrophenyl)acetyl-CoA <=> 2-Oxepin-2(3H)-ylideneacetyl-CoA (R09837, EC 5.3.3.18). Catalysed by 2-(1,2-epoxy-1,2-dihydrophenyl)acetyl-CoA isomerase: J5J86_01065, J5J86_01210, J5J86_04545, J5J86_18195, J5J86_24315.
4. 2-Oxepin-2(3H)-ylideneacetyl-CoA <=> 3-Oxo-5,6-dehydrosuberyl-CoA semialdehyde. 2-Oxepin-2(3H)-ylideneacetyl-CoA + H2O <=> 3-Oxo-5,6-dehydrosuberyl-CoA semialdehyde (R09836, EC 3.3.2.12). Catalysed by oxepin-CoA hydrolase / 3-oxo-5,6-dehydrosuberyl-CoA semialdehyde dehydrogenase: paaZ (J5J86_24300).
5. 3-Oxo-5,6-dehydrosuberyl-CoA semialdehyde <=> 3-Oxo-5,6-dehydrosuberyl-CoA. 3-Oxo-5,6-dehydrosuberyl-CoA semialdehyde + NADP+ + H2O <=> 3-Oxo-5,6-dehydrosuberyl-CoA + NADPH + H+ (R09820, EC 1.2.1.91). Catalysed by oxepin-CoA hydrolase / 3-oxo-5,6-dehydrosuberyl-CoA semialdehyde dehydrogenase: paaZ.
6. 3-Oxo-5,6-dehydrosuberyl-CoA <=> 5-Carboxy-2-pentenoyl-CoA. 3-Oxo-5,6-dehydrosuberyl-CoA + CoA <=> 5-Carboxy-2-pentenoyl-CoA + Acetyl-CoA (R09839, EC 2.3.1.223). Catalysed by 2-(1,2-epoxy-1,2-dihydrophenyl)acetyl-CoA isomerase: J5J86_01065, J5J86_01210, J5J86_04545, J5J86_18195, J5J86_24315.
7. 5-Carboxy-2-pentenoyl-CoA <=> (3S)-3-Hydroxyadipyl-CoA. 5-Carboxy-2-pentenoyl-CoA + H2O <=> (3S)-3-Hydroxyadipyl-CoA (R06942, EC 4.2.1.17). Catalysed by enoyl-CoA hydratase: J5J86_04835, J5J86_20955.
8. (3S)-3-Hydroxyadipyl-CoA <=> 3-Oxoadipyl-CoA. (3S)-3-Hydroxyadipyl-CoA + NAD+ <=> 3-Oxoadipyl-CoA + NADH + H+ (R06941, EC 1.1.1.157). Catalysed by 3-hydroxybutyryl-CoA dehydrogenase: J5J86_07820, J5J86_20260, J5J86_20265, J5J86_20865.
9. 3-Oxoadipyl-CoA <=> Succinyl-CoA. Succinyl-CoA + Acetyl-CoA <=> CoA + 3-Oxoadipyl-CoA (R00829, EC 2.3.1.16, 2.3.1.174). Catalysed by acetyl-CoA acyltransferase: J5J86_01070, J5J86_13095; 3-oxoadipyl-CoA thiolase: pcaF (J5J86_07225), pcaF (J5J86_24305).

Formaldehyde assimilation, serine pathway (module M00346, partly present)
1. Glycine <=> L-Serine. 5,10-Methylenetetrahydrofolate + Glycine + H2O <=> Tetrahydrofolate + L-Serine (R00945, EC 2.1.2.1). Catalysed by glycine hydroxymethyltransferase: J5J86_01930, J5J86_13020.
2. L-Serine <=> Hydroxypyruvate. Reaction R00588. No gene is listed for this step.
3. Hydroxypyruvate <=> D-Glycerate. D-Glycerate + NAD+ <=> Hydroxypyruvate + NADH + H+ (R01388, EC 1.1.1.26, 1.1.1.29, 1.1.1.81). Catalysed by glyoxylate reductase: J5J86_19115; glycerate dehydrogenase: J5J86_05260; glyoxylate/hydroxypyruvate reductase: J5J86_16360.
4. D-Glycerate <=> 2-Phospho-D-glycerate. D-Glycerate + ATP <=> 2-Phospho-D-glycerate + ADP (R08572, EC 2.7.1.165). Catalysed by glycerate 2-kinase: J5J86_00235.
5. 2-Phospho-D-glycerate <=> Phosphoenolpyruvate. 2-Phospho-D-glycerate <=> Phosphoenolpyruvate + H2O (R00658, EC 4.2.1.11). Catalysed by enolase 1/2/3: eno (J5J86_12650).
6. Phosphoenolpyruvate <=> Oxaloacetate. Reaction R00345 (ppc), as in step 1 of module M00168.
7. Oxaloacetate <=> (S)-Malate. Reaction R00342 (mdh, J5J86_22935), as in step 2 of module M00168.
8. (S)-Malate <=> L-Malyl-CoA. Reaction R01256. No gene is listed for this step.
9. L-Malyl-CoA <=> Glyoxylate. Reaction R00473 (J5J86_17915), as in step 10 of module M00373.
10. Glyoxylate <=> Glycine. Reaction R00588. No gene is listed for this step.

Nicotinate degradation, nicotinate => fumarate (module M00622, partly present)
1. Nicotinate <=> 6-Hydroxynicotinate. Nicotinate + H2O + 2 Ferricytochrome <=> 6-Hydroxynicotinate + 2 Ferrocytochrome + 2 H+ (R09473, EC 1.17.2.1). Catalysed by nicotinate dehydrogenase subunit A: J5J86_03150, J5J86_17330, J5J86_19215; nicotinate dehydrogenase subunit B: J5J86_19210.
2. 6-Hydroxynicotinate <=> 2,5-Dihydroxypyridine. Reaction R08764. No gene is listed for this step.
3. 2,5-Dihydroxypyridine <=> N-Formylmaleamic acid. Reaction R09125. No gene is listed for this step.
4. N-Formylmaleamic acid <=> Maleamate. Reaction R09126. No gene is listed for this step.
5. Maleamate <=> Maleic acid. Maleic acid + Ammonia <=> Maleamate + H2O (R03540, EC 3.5.1.107). Catalysed by maleamate amidohydrolase: J5J86_01975.
6. Maleic acid <=> Fumarate (R01087, EC 5.2.1.1). Catalysed by maleate isomerase: J5J86_02530.

Galacturonate degradation, bacteria, galacturonate => pyruvate + glyceraldehyde-3P (module M00631, partly present)
1. D-Galacturonate <=> D-Tagaturonate (R01983, EC 5.3.1.12). Catalysed by glucuronate isomerase: uxaC (J5J86_11115).
2. D-Tagaturonate <=> D-Altronate. Reaction R02555. No gene is listed for this step.
3. D-Altronate <=> 2-Dehydro-3-deoxy-D-gluconate. Reaction R01540. No gene is listed for this step.
4. 2-Dehydro-3-deoxy-D-gluconate <=> 2-Dehydro-3-deoxy-6-phospho-D-gluconate. ATP + 2-Dehydro-3-deoxy-D-gluconate <=> ADP + 2-Dehydro-3-deoxy-6-phospho-D-gluconate (R01541, EC 2.7.1.45). Catalysed by 2-dehydro-3-deoxygluconokinase: J5J86_18570.
5. 2-Dehydro-3-deoxy-6-phospho-D-gluconate <=> Pyruvate + D-Glyceraldehyde 3-phosphate. Reaction R05605 (eda), as in step 4 of module M00008.

Dimethylsulfoniopropionate (DMSP) degradation, demethylation pathway, DMSP => methanethiol (module M00990, partly present)
1. S,S-Dimethyl-beta-propiothetin <=> 3-(Methylthio)propanoate. Reaction R10333. No gene is listed for this step.
